Pathway: Carbon metabolism - Nicoliella spurrieriana
KEGG pathway lbe01200
Organism: Nicoliella spurrieriana (Prokaryotes > Bacteria > Bacilli > Nicoliella)
Projected from a reference pathway through KEGG orthologs, so not all of it need apply to this organism.
Class: Pathway map

## Glycolysis, core module involving three-carbon compounds (module M00002, complete in this genome)
1. Glycerone phosphate <=> D-Glyceraldehyde 3-phosphate. D-Glyceraldehyde 3-phosphate <=> Glycerone phosphate (R01015, EC 5.3.1.1). Catalysed by triosephosphate isomerase (TIM): tpiA (MOO44_01970).
2. D-Glyceraldehyde 3-phosphate <=> 3-Phospho-D-glyceroyl phosphate. D-Glyceraldehyde 3-phosphate + Orthophosphate + NAD+ <=> 3-Phospho-D-glyceroyl phosphate + NADH + H+ (R01061, EC 1.2.1.12). Catalysed by glyceraldehyde 3-phosphate dehydrogenase (phosphorylating): gap (MOO44_01980).
3. 3-Phospho-D-glyceroyl phosphate <=> 3-Phospho-D-glycerate. ATP + 3-Phospho-D-glycerate <=> ADP + 3-Phospho-D-glyceroyl phosphate (R01512, EC 2.7.2.3). Catalysed by phosphoglycerate kinase: MOO44_01975.
4. 3-Phospho-D-glycerate <=> 2-Phospho-D-glycerate. 2-Phospho-D-glycerate <=> 3-Phospho-D-glycerate (R01518, EC 5.4.2.11). Catalysed by 2,3-bisphosphoglycerate-dependent phosphoglycerate mutase: MOO44_02310, MOO44_02705.
5. 2-Phospho-D-glycerate <=> Phosphoenolpyruvate. 2-Phospho-D-glycerate <=> Phosphoenolpyruvate + H2O (R00658, EC 4.2.1.11). Catalysed by enolase 1/2/3: eno (MOO44_01965), eno (MOO44_08465).
6. Phosphoenolpyruvate => Pyruvate. ATP + Pyruvate <=> ADP + Phosphoenolpyruvate (R00200, EC 2.7.1.40). Catalysed by pyruvate kinase: pyk (MOO44_06570).

## Pentose phosphate pathway, oxidative phase, glucose-6P => ribulose-5P (module M00006, complete in this genome)
1. beta-D-Glucose 6-phosphate => D-Glucono-1,5-lactone 6-phosphate. beta-D-Glucose 6-phosphate + NADP+ <=> D-Glucono-1,5-lactone 6-phosphate + NADPH + H+ (R02736, EC 1.1.1.363, 1.1.1.49). Catalysed by glucose-6-phosphate 1-dehydrogenase: zwf (MOO44_03175). Alternatively: beta-D-Glucose 6-phosphate + NAD+ <=> D-Glucono-1,5-lactone 6-phosphate + NADH + H+ (R10907, EC 1.1.1.363). Catalysed by glucose-6-phosphate 1-dehydrogenase: zwf.
2. D-Glucono-1,5-lactone 6-phosphate => 6-Phospho-D-gluconate. D-Glucono-1,5-lactone 6-phosphate + H2O <=> 6-Phospho-D-gluconate (R02035, EC 3.1.1.31). Catalysed by 6-phosphogluconolactonase: MOO44_04915.
3. 6-Phospho-D-gluconate => D-Ribulose 5-phosphate. 6-Phospho-D-gluconate + NADP+ <=> D-Ribulose 5-phosphate + CO2 + NADPH + H+ (R01528, EC 1.1.1.44). Catalysed by 6-phosphogluconate dehydrogenase: gndA (MOO44_03180). Alternatively: 6-Phospho-D-gluconate + NAD+ <=> D-Ribulose 5-phosphate + CO2 + NADH + H+ (R10221, EC 1.1.1.343). Catalysed by 6-phosphogluconate dehydrogenase: gndA.

## Pentose phosphate pathway, archaea, fructose-6P => ribose-5P (module M00580, complete in this genome)
1. D-Fructose 6-phosphate <=> D-arabino-Hex-3-ulose 6-phosphate. D-arabino-Hex-3-ulose 6-phosphate <=> D-Fructose 6-phosphate (R05339, EC 5.3.1.27). Catalysed by 6-phospho-3-hexuloisomerase: MOO44_01765.
2. D-arabino-Hex-3-ulose 6-phosphate <=> D-Ribulose 5-phosphate. D-Ribulose 5-phosphate + Formaldehyde <=> D-arabino-Hex-3-ulose 6-phosphate (R05338, EC 4.1.2.43). Catalysed by 3-hexulose-6-phosphate synthase: hxlA (MOO44_01770).
3. D-Ribulose 5-phosphate <=> D-Ribose 5-phosphate. D-Ribose 5-phosphate <=> D-Ribulose 5-phosphate (R01056, EC 5.3.1.6). Catalysed by ribose 5-phosphate isomerase A: rpiA (MOO44_02300).

## Phosphate acetyltransferase-acetate kinase pathway, acetyl-CoA => acetate (module M00579, complete in this genome)
1. Acetyl-CoA <=> Acetyl phosphate. Acetyl-CoA + Orthophosphate <=> CoA + Acetyl phosphate (R00230, EC 2.3.1.8). Catalysed by phosphate acetyltransferase: pta (MOO44_01935).
2. Acetyl phosphate <=> Acetate. ATP + Acetate <=> ADP + Acetyl phosphate (R00315, EC 2.7.2.1). Catalysed by acetate kinase: MOO44_07825.

## Pentose phosphate pathway (Pentose phosphate cycle) (module M00004, partly present)
1. beta-D-Glucose 6-phosphate => D-Glucono-1,5-lactone 6-phosphate. Reaction R02736 (zwf), as in step 1 of module M00006. Alternatively: Reaction R10907 (zwf), as in step 1 of module M00006.
2. D-Glucono-1,5-lactone 6-phosphate => 6-Phospho-D-gluconate. Reaction R02035 (MOO44_04915), as in step 2 of module M00006.
3. 6-Phospho-D-gluconate => D-Ribulose 5-phosphate. Reaction R01528 (gndA), as in step 3 of module M00006. Alternatively: Reaction R10221 (gndA), as in step 3 of module M00006.
4. D-Ribulose 5-phosphate <=> D-Xylulose 5-phosphate (R01529, EC 5.1.3.1). Catalysed by ribulose-phosphate 3-epimerase: rpe (MOO44_07065).
5. From the product of step 3: D-Ribulose 5-phosphate <=> D-Ribose 5-phosphate. Reaction R01056 (rpiA), as in step 3 of module M00580.
6. D-Ribose 5-phosphate + D-Xylulose 5-phosphate <=> Sedoheptulose 7-phosphate + D-Glyceraldehyde 3-phosphate. Reaction R01641. No gene is listed for this step.
7. Sedoheptulose 7-phosphate + D-Glyceraldehyde 3-phosphate <=> D-Erythrose 4-phosphate + D-Fructose 6-phosphate. Reaction R08575. No gene is listed for this step.
8. D-Erythrose 4-phosphate + D-Xylulose 5-phosphate <=> D-Fructose 6-phosphate + D-Glyceraldehyde 3-phosphate. Reaction R01067. No gene is listed for this step.
9. D-Fructose 6-phosphate <=> alpha-D-Glucose 6-phosphate. alpha-D-Glucose 6-phosphate <=> D-Fructose 6-phosphate (R13199, EC 5.3.1.9). Catalysed by glucose-6-phosphate isomerase: MOO44_03735.
10. alpha-D-Glucose 6-phosphate <=> beta-D-Glucose 6-phosphate (R02739, EC 5.3.1.9). Catalysed by glucose-6-phosphate isomerase: MOO44_03735.

## Serine biosynthesis, glycerate-3P => serine (module M00020, partly present)
1. 3-Phospho-D-glycerate => 3-Phosphonooxypyruvate. 3-Phospho-D-glycerate + NAD+ <=> 3-Phosphonooxypyruvate + NADH + H+ (R01513, EC 1.1.1.95). Catalysed by D-3-phosphoglycerate dehydrogenase / 2-oxoglutarate reductase: MOO44_03415.
2. 3-Phosphonooxypyruvate => O-Phospho-L-serine. O-Phospho-L-serine + 2-Oxoglutarate <=> 3-Phosphonooxypyruvate + L-Glutamate (R04173, EC 2.6.1.52). Catalysed by phosphoserine aminotransferase: serC (MOO44_03410).
3. O-Phospho-L-serine => L-Serine. Reaction R00582. No gene is listed for this step.

## Further reactions
Acetyl-CoA => Malonyl-CoA. ATP + Acetyl-CoA + HCO3- <=> ADP + Orthophosphate + Malonyl-CoA (R00742, EC 6.4.1.2). Catalysed by acetyl-CoA carboxylase, biotin carboxylase subunit: MOO44_04560, MOO44_06790; acetyl-CoA carboxylase carboxyl transferase subunit alpha: MOO44_04570; acetyl-CoA carboxylase carboxyl transferase subunit beta: accD (MOO44_04565); acetyl-CoA carboxylase biotin carboxyl carrier protein: MOO44_04550.
Fumarate <=> (S)-Malate. (S)-Malate <=> Fumarate + H2O (R01082, EC 4.2.1.2). Catalysed by fumarate hydratase, class II: MOO44_04200.
Acetoacetyl-CoA <=> Acetyl-CoA. 2 Acetyl-CoA <=> CoA + Acetoacetyl-CoA (R00238, EC 2.3.1.9). Catalysed by acetyl-CoA C-acetyltransferase: MOO44_03210.
alpha-D-Glucose => alpha-D-Glucose 6-phosphate. ATP + alpha-D-Glucose <=> ADP + alpha-D-Glucose 6-phosphate (R01786, EC 2.7.1.2). Catalysed by glucokinase: MOO44_07270.
Hydrogen peroxide => Oxygen. 2 Hydrogen peroxide <=> Oxygen + 2 H2O (R00009, EC 1.11.1.6). Catalysed by catalase: MOO44_02330.
Glycine => L-Serine. 5,10-Methylenetetrahydrofolate + Glycine + H2O <=> Tetrahydrofolate + L-Serine (R00945, EC 2.1.2.1). Catalysed by glycine hydroxymethyltransferase: MOO44_00280, MOO44_08240.
Formate + Tetrahydrofolate => 10-Formyltetrahydrofolate. Tetrahydrofolate + Formate + ATP <=> ADP + Orthophosphate + 10-Formyltetrahydrofolate (R00943, EC 6.3.4.3). Catalysed by formate--tetrahydrofolate ligase: MOO44_06850.
10-Formyltetrahydrofolate => 5,10-Methenyltetrahydrofolate. 5,10-Methenyltetrahydrofolate + H2O <=> 10-Formyltetrahydrofolate + H+ (R01655, EC 3.5.4.9). Catalysed by methylenetetrahydrofolate dehydrogenase (NADP+) / methenyltetrahydrofolate cyclohydrolase: MOO44_07145.
5,10-Methenyltetrahydrofolate => 5,10-Methylenetetrahydrofolate. 5,10-Methylenetetrahydrofolate + NADP+ <=> 5,10-Methenyltetrahydrofolate + NADPH (R01220, EC 1.5.1.5). Catalysed by methylenetetrahydrofolate dehydrogenase (NADP+) / methenyltetrahydrofolate cyclohydrolase: MOO44_07145.
5,10-Methylenetetrahydrofolate => 5-Methyltetrahydrofolate. 5-Methyltetrahydrofolate + NAD+ <=> 5,10-Methylenetetrahydrofolate + NADH + H+ (R07168, EC 1.5.1.54). Catalysed by methylenetetrahydrofolate reductase (NADH): metF (MOO44_00830).
D-Ribose 5-phosphate <=> 5-Phospho-alpha-D-ribose 1-diphosphate. ATP + D-Ribose 5-phosphate <=> AMP + 5-Phospho-alpha-D-ribose 1-diphosphate (R01049, EC 2.7.6.1). Catalysed by ribose-phosphate pyrophosphokinase: MOO44_02565.
alpha-D-Glucose 6-phosphate <=> beta-D-Fructose 6-phosphate (R02740, EC 5.3.1.9). Catalysed by glucose-6-phosphate isomerase: MOO44_03735.
D-Gluconic acid => 6-Phospho-D-gluconate. ATP + D-Gluconic acid <=> ADP + 6-Phospho-D-gluconate (R01737, EC 2.7.1.12). Catalysed by gluconokinase: gntK (MOO44_05610).
Links beta-D-Glucose and D-Glucono-1,5-lactone. beta-D-Glucose + NAD+ <=> D-Glucono-1,5-lactone + NADH + H+ (R01520, EC 1.1.1.47). Catalysed by glucose 1-dehydrogenase: MOO44_01850.
Links beta-D-Glucose and D-Glucono-1,5-lactone. beta-D-Glucose + NADP+ <=> D-Glucono-1,5-lactone + NADPH + H+ (R01521, EC 1.1.1.47). Catalysed by glucose 1-dehydrogenase: MOO44_01850.

## Modules complete in this genome
Glycolysis, core module involving three-carbon compounds (M00002)
PRPP biosynthesis, ribose-5P => PRPP (M00005)
Pentose phosphate pathway, oxidative phase, glucose-6P => ribulose-5P (M00006)
Phosphate acetyltransferase-acetate kinase pathway, acetyl-CoA => acetate (M00579)
Pentose phosphate pathway, archaea, fructose-6P => ribose-5P (M00580)
